One subsystem of draftMeliloti (diCenzo-GC/Tn-Core), a genome-scale metabolic model of an organism or community that the file does not name: 37 reactions and 28 genes.
The model file names no subsystems; reactions are grouped by the subsystem or pathway that their identifiers have in BiGG, VMH, KEGG or MetaCyc, so a group may be only a fragment of its pathway.

- 4 H+ + UroporphyrinogenI ⇌ 4 CO2 + CoproporphyrinogenI in the cytosol. Uroporphyrinogen I carboxy-lyase (EC 4.1.1.37), encoded by smc02794. PROTEIN_ASSOCIATION:smc02794
- S-Adenosyl-L-methionine + Precorrin 2 ⇌ H+ + S-Adenosyl-homocysteine + Precorrin 3A in the cytosol. S-Adenosyl-L-methionine:precorrin-4 C20-methyltransferase (EC 2.1.1.130), encoded by smc03191. PROTEIN_ASSOCIATION:smc03191
- H2O + S-Adenosyl-L-methionine + Precorrin 5 ⇌ 2 H+ + S-Adenosyl-homocysteine + Acetate + Precorrin 6A in the cytosol. Precorrin 5 <=> Precorrin 6X (EC 2.1.1.152), encoded by smc03194. PROTEIN_ASSOCIATION:smc03194
- S-Adenosyl-L-methionine + Cobalt-precorrin 4 ⇌ H+ + S-Adenosyl-homocysteine + Cobalt-precorrin 5 in the cytosol. cobalt-precorrin-4 methyltransferase (EC 2.1.1.133), encoded by smc03187. PROTEIN_ASSOCIATION:smc03187
- S-Adenosyl-L-methionine + Precorrin 4 ⇌ H+ + Precorrin 5 + S-Adenosyl-homocysteine in the cytosol. S-adenosyl-L-methionine:precorrin-4 C11 methyltransferase (EC 2.1.1.133), encoded by smc03187. PROTEIN_ASSOCIATION:smc03187
- S-Adenosyl-L-methionine + Precorrin 3B ⇌ 2 H+ + S-Adenosyl-homocysteine + Precorrin 4 in the cytosol. S-Adenosyl-L-methionine:precorrin-3B C17-methyltransferase (EC 2.1.1.131), encoded by smc03190. PROTEIN_ASSOCIATION:smc03190
- S-Adenosyl-L-methionine + Cobalt-precorrin 3 ⇌ S-Adenosyl-homocysteine + Cobalt-precorrin 4 in the cytosol. precorrin-3B C17-methyltransferase (EC 2.1.1.131), encoded by smc03190. PROTEIN_ASSOCIATION:smc03190
- 2 5-Aminolevulinate → H+ + 2 H2O + Porphobilinogen in the cytosol. 5 aminolevulinate hydro lyase adding 5 aminolevulinate and cyclizing porphobilinogen forming (EC 4.2.1.24), encoded by smc01766. PROTEIN_ASSOCIATION:smc01766
- H2O + 4 Porphobilinogen → 4 NH3 + Hydroxymethylbilane in the cytosol. porphobilinogen 4 2 carboxyethyl 3 carboxymethylpyrrol 2 ylmethyltransferase hydrolysing (EC 2.5.1.61, 4.3.1.8), encoded by smc03231. PROTEIN_ASSOCIATION:smc03231
- Hydroxymethylbilane ⇌ H2O + UroporphyrinogenIII in the cytosol. Hydroxymethylbilane hydro-lyase(cyclizing) (EC 4.2.1.75), encoded by smc03232. PROTEIN_ASSOCIATION:smc03232
- 4 H+ + UroporphyrinogenIII ⇌ 4 CO2 + CoproporphyrinogenIII in the cytosol. Uroporphyrinogen-III carboxy-lyase (EC 4.1.1.37), encoded by smc02794. PROTEIN_ASSOCIATION:smc02794
- 2 S-Adenosyl-L-methionine + CoproporphyrinogenIII ⇌ 2 CO2 + 2 L-Methionine + ProtoporphyrinogenIX + 2 5'-Deoxyadenosine in the cytosol. coproporphyrinogen III S adenosyl L methionine oxidoreductasedecarboxylating (EC 1.3.98.3, 1.3.99.22), encoded by sma1266. PROTEIN_ASSOCIATION:sma1266
- 2 H+ + O2 + CoproporphyrinogenIII ⇌ 2 H2O + 2 CO2 + ProtoporphyrinogenIX in the cytosol. Coproporphyrinogen:oxygen oxidoreductase(decarboxylating) (EC 1.3.3.3), encoded by smc00180. PROTEIN_ASSOCIATION:smc00180
- 3 O2 + 2 ProtoporphyrinogenIX → 6 H2O + 2 Protoporphyrin in the cytosol. Protoporphyrinogen-IX:oxygen oxidoreductase (EC 1.3.3.4), encoded by unknown gene. PROTEIN_ASSOCIATION:Unknown
- Fe2+ + Protoporphyrin ⇌ 2 H+ + Heme in the cytosol. protoheme ferro lyase protoporphyrin forming (EC 4.99.1.1), encoded by smc04019. PROTEIN_ASSOCIATION:smc04019
- H2O + Farnesyldiphosphate + Heme ⇌ PPi + H+ + hemeO in the cytosol. protoheme IX farnesyltransferase (EC 2.5.1.-), encoded by smc00450. PROTEIN_ASSOCIATION:smc00450
- H+ + L-Threonine phosphate → CO2 + (R)-1-Aminopropan-2-yl phosphate in the cytosol. L-threonine-O-3-phosphate carboxy-lyase (EC 4.1.1.81), encoded by smc04281. PROTEIN_ASSOCIATION:smc04281
- ATP + (R)-1-Aminopropan-2-yl phosphate + Adenosylcobyric acid ⇌ H+ + ADP + Phosphate + Adenosyl cobinamide phosphate in the cytosol. adenosylcobyric acid:(R)-1-aminopropan-2-yl phosphate ligase (EC 6.3.1.10), encoded by smc04279. PROTEIN_ASSOCIATION:smc04279
- ATP + Adenosyl cobinamide ⇌ H+ + ADP + Adenosyl cobinamide phosphate in the cytosol. Adenosyl cobinamide kinase (EC 2.7.1.156), encoded by smc04305. PROTEIN_ASSOCIATION:smc04305
- GTP + Adenosyl cobinamide phosphate ⇌ PPi + H+ + Adenosylcobinamide-GDP in the cytosol. Adenosyl cobinamide phosphate guanyltransferase (EC 2.7.7.62), encoded by smc04305. PROTEIN_ASSOCIATION:smc04305
- Adenosylcobinamide-GDP + alpha-Ribazole ⇌ H+ + GMP + Calomide in the cytosol. Adenosylcobalamin 5'-phosphate synthase (EC 2.7.8.26), encoded by smc04215. PROTEIN_ASSOCIATION:smc04215
- GTP + Adenosyl cobinamide ⇌ H+ + GDP + Adenosyl cobinamide phosphate in the cytosol. rxn04413 (EC 2.7.1.156), encoded by smc04305. PROTEIN_ASSOCIATION:smc04305
- 5-Aminolevulinate ⇌ L-Glutamate1-semialdehyde in the cytosol. (S)-4-Amino-5-oxopentanoate 4,5-aminomutase (EC 5.4.3.8), encoded by sma0956. PROTEIN_ASSOCIATION:sma0956
- 2 H+ + Cobalt-precorrin 8 ⇌ Cobyrinate in the cytosol. precorrin-8X methylmutase (EC 5.4.1.2, 5.4.99.60), encoded by smc03192 or smc03925. PROTEIN_ASSOCIATION:(smc03192 or smc03925)
- ATP + H2O + Co2+ + Hydrogenobyrinate diamide ⇌ 2 H+ + ADP + Phosphate + Cob(II)yrinate diamide in the cytosol. hydrogenobyrinic acid a c diamide cobalt cobalt ligase ADP forming (EC 6.6.1.2), encoded by smc00700 or smc00701. PROTEIN_ASSOCIATION:(smc00700 or smc00701)
- FMNH2 + 2 Cob(II)yrinate diamide ⇌ 3 H+ + 2 Cob(I)yrinate diamide + FMN in the cytosol. cob(II)yrinic acid-a,c-diamide:FMN oxidoreductase (EC 1.16.8.1), encoded by smc00166. PROTEIN_ASSOCIATION:smc00166
- H+ + ATP + Cob(I)yrinate diamide ⇌ Triphosphate + Adenosyl cobyrinate diamide in the cytosol. ATP:cob(I)yrinic acid-a,c-diamide Cobeta-adenosyltransferase (EC 2.5.1.17), encoded by smc04302. PROTEIN_ASSOCIATION:smc04302
- H+ + ATP + Cobinamide ⇌ Triphosphate + Adenosyl cobinamide in the cytosol. ATP:cobinamide Cobeta-adenosyltransferase (EC 2.5.1.17), encoded by smc04302. PROTEIN_ASSOCIATION:smc04302
- ATP + Adenosylcobyric acid + 1-Aminopropan-2-ol ⇌ H+ + ADP + Phosphate + Adenosyl cobinamide in the cytosol. adenosylcobyric acid:(R)-1-aminopropan-2-ol ligase (ADP-forming) (EC 6.3.1.10), encoded by smc04279. PROTEIN_ASSOCIATION:smc04279
- 4 ATP + 4 H2O + 4 L-Glutamine + Adenosyl cobyrinate diamide ⇌ 4 H+ + 4 ADP + 4 Phosphate + 4 L-Glutamate + Adenosylcobyric acid in the cytosol. adenosylcobyric acid synthase (glutamine-hydrolysing) (EC 6.3.5.10), encoded by smc04309. PROTEIN_ASSOCIATION:smc04309
- ATP + L-Glutamate + tRNA-Glu → PPi + H+ + AMP + L-Glutamyl-tRNA-Glu in the cytosol. L-Glutamate:tRNA(Glu) ligase (AMP-forming) (EC 6.1.1.17, 6.1.1.24), encoded by smc03172. PROTEIN_ASSOCIATION:smc03172
- Nicotinate ribonucleotide + Dimethylbenzimidazole ⇌ H+ + Niacin + alpha-Ribazole 5'-phosphate in the cytosol. Nicotinate nucleotide dimethylbenzimidazole phospho D ribosyltransferase (EC 2.4.2.21), encoded by smc04214. PROTEIN_ASSOCIATION:smc04214
- H2O + alpha-Ribazole 5'-phosphate → Phosphate + alpha-Ribazole in the cytosol. alpha-ribazole 5-phosphate phosphatase (EC 3.1.3.73), encoded by unknown gene. PROTEIN_ASSOCIATION:Unknown
- 2 H+ + Siroheme ⇌ Sirohydrochlorin + Fe2+ in the cytosol. S-Adenosyl-L-methionine:uroporphyrin-III C-methyltransferase (EC 4.99.1.4), encoded by smb20987 or smc01053. PROTEIN_ASSOCIATION:(smb20987 or smc01053)
- 3 H+ + Precorrin 8 ⇌ Hydrogenobyrinate in the cytosol. Precorrin 8X 11,12-methylmutase (EC 5.4.1.2, 5.4.99.61), encoded by smc03192 or smc03925. PROTEIN_ASSOCIATION:(smc03192 or smc03925)
- 2 H2O + 4 fe3 → 4 H+ + O2 + 4 Fe2+ in the cytosol. Fe(II):oxygen oxidoreductase (EC 1.16.3.1), encoded by unknown gene. PROTEIN_ASSOCIATION:Unknown
- NAD + Precorrin 2 → 2 H+ + NADH + Sirohydrochlorin in the cytosol. S-Adenosyl-L-methionine:uroporphyrin-III C-methyltransferase (EC 1.3.1.76), encoded by unknown gene. PROTEIN_ASSOCIATION:Unknown

Genes: smc03194, smc02794, smc03187, smc04279, smc03191, smc03231, smc03232, smc04302, smc03172, smc01766, smc04281, smc04305, sma0956, smc04309, smc03192, smc03925, sma1266, smc00450, smc00700, smc00701, smc00166, smc00180, smc04215, smc03190, smc04214, smb20987, smc01053, smc04019

Subsystem: Porphyrin and chlorophyll metabolism